One subsystem of SRR9275086.asm1 (Gibbons-Lab/2021_microbiome_course_data), a genome-scale metabolic model of an organism or community that the file does not name: 41 reactions and 24 genes.
The model file names no subsystems; reactions are grouped by the subsystem or pathway that their identifiers have in BiGG, VMH, KEGG or MetaCyc, so a group may be only a fragment of its pathway.

reaction | equation | compartment | EC | gene rule | PMID
2-Acetolactate methylmutase | (S)-2-Acetolactate => 2-Oxo-3-hydroxyisovalerate | cytosol | - | k141_47_88 | -
(R)-2,3-Dihydroxy-3-methylbutanoate:NADP+ oxidoreductase | (R)-2,3-Dihydroxy-3-methylbutanoate + NADP+ <=> 2-Oxo-3-hydroxyisovalerate + H+ + NADPH | cytosol | - | k141_47_88 | -
2 methylbutanal dehydrogenase acid forming | 2 methylbutyraldehyde + H2O + NAD+ <=> 2 methyl butanoic acid + 2 H+ + NADH | cytosol | - | - | -
Acetolactate synthase | (S)-2-Acetolactate + Thiamine diphosphate <=> Hydroxy ethyl Thiamin diphosphate + Pyruvate | cytosol | 2.2.1.6 | k141_47_225 | -
O3-Acetyl-L-serine acetate-lyase (adding hydrogen sulfide) | O-Acetyl-L-serine + Reduced thioredoxin + Thiosulfate => Acetate + L-Cysteine + Sulfite + Oxidized thioredoxin + H+ | cytosol | - | k141_47_493 | -
Aspartate transaminase | 2-Oxoglutarate + L-Cysteine => L-Glutamate + Mercaptopyruvate | cytosol | - | k141_47_249 | -
Aminopeptidase | Ala L glu L + H2O <=> L-Alanine + L-Glutamate | cytosol | - | k141_28_165 | -
L-alanine dehydrogenase | L-Alanine + H2O + NAD+ => H+ + NADH + Ammonium + Pyruvate | cytosol | 1.4.1.1 | k141_29_73 | -
Aminopeptidase | Ala L asp L + H2O <=> L-Alanine + L-Aspartate | cytosol | - | k141_28_165 | -
Aminopeptidase | H2O + H+ + Met L ala L C8H16N2O3S <=> L-Alanine + L-Methionine | cytosol | - | k141_28_165 | -
Aminopeptidase | Gly asp L + H2O <=> L-Aspartate + Glycine | cytosol | - | k141_28_165 | -
Argininosuccinate synthase, reversible | L-Aspartate + ATP + L-Citrulline => AMP + N(omega)-(L-Arginino)succinate + Diphosphate + H+ | cytosol | - | k141_48_41 | -
Aminopeptidase | Gly asn L + H2O <=> L-Asparagine + Glycine | cytosol | - | k141_28_165 | -
Aminopeptidase | Gly glu L + H2O <=> L-Glutamate + Glycine | cytosol | - | k141_28_165 | -
Ornithine transacetylase | N2-Acetyl-L-ornithine + L-Glutamate <=> N-Acetyl-L-glutamate + Ornithine | cytosol | 2.3.1.35 | k141_48_46 | -
Ornithine carbamoyltransferase | Carbamoyl phosphate + Ornithine <=> L-Citrulline + H+ + Phosphate | cytosol | - | k141_48_43 | -
Aminopeptidase | Gly pro L C7H12N2O3 + H2O => Glycine + H+ + L-Proline | cytosol | - | k141_28_165 | -
Aminopeptidase | H2O + Proline-histidine-glutamine tripeptide => L-Glutamate + L-Histidine + L-Proline | cytosol | - | k141_28_165 | -
Aminopeptidase | H2O + Serine-glutamine-glycine tripeptide => L-Glutamate + Glycine + L-Serine | cytosol | - | k141_28_165 | -
Carbamoyl-phosphate synthase (glutamine-hydrolysing) | 2 ATP + L-Glutamine + H2O + Bicarbonate => 2 ADP + Carbamoyl phosphate + L-Glutamate + 2 H+ + Phosphate | cytosol | - | k141_47_542 and k141_47_543 | -
Chorismate synthase | 5-O-(1-Carboxyvinyl)-3-phosphoshikimate => Chorismate + Phosphate | cytosol | - | k141_29_52 | -
Cystathionine gamma-lyase | O-Acetyl-L-serine + L-Homocysteine => Acetate + L-Cystathionine + H+ | cytosol | - | k141_47_494 | -
3-dehydroquinate synthase | 2-Dehydro-3-deoxy-D-arabino-heptonate 7-phosphate => 3-Dehydroquinate + Phosphate | cytosol | - | k141_29_53 | -
Homoserine kinase | ATP + L-Homoserine => ADP + O-Phospho-L-homoserine + H+ | cytosol | - | k141_14_1 | -
3-isopropylmalate dehydrogenase | 3-Carboxy-2-hydroxy-4-methylpentanoate + NAD+ => (2S)-2-isopropyl-3-oxosuccinate + H+ + NADH | cytosol | - | k141_6_21 | -
(2S)-2-isopropyl-3-oxosuccinate decarboxylation (spontaneous) | (2S)-2-isopropyl-3-oxosuccinate + H+ => 4-Methyl-2-oxopentanoate + CO2 | cytosol | - | - | -
L-Histidinol NAD oxidoreductase | L-Histidinol + NAD+ => H+ + L-Histidinal + NADH | cytosol | - | k141_28_214 | -
L-Histidinal NAD oxidoreductase | H2O + L-Histidinal + NAD+ => 2 H+ + L-Histidine + NADH | cytosol | - | k141_28_214 | -
5-methyltetrahydropteroyltriglutamate methyltransferase | S-Adenosyl-L-homocysteine + H+ + 5 Methyltetrahydropteroyltri L glutamate C25H36N8O12 <=> S-Adenosyl-L-methionine + Tetrahydropteroyltri L glutamate C24H34N8O12 | cytosol | - | k141_29_107 | -
Pyridoxal-5-phosphate synthase | Glyceraldehyde 3-phosphate + L-Glutamine + Alpha-D-Ribose 5-phosphate => L-Glutamate + 3 H2O + H+ + Phosphate + Pyridoxal 5'-phosphate | cytosol | - | k141_14_10 and k141_14_9 | -
Pyridoxal-5-phosphate synthase | Glyceraldehyde 3-phosphate + L-Glutamine + D-Ribulose 5-phosphate => L-Glutamate + 3 H2O + H+ + Phosphate + Pyridoxal 5'-phosphate | cytosol | - | k141_14_10 and k141_14_9 | -
Phosphoribosyl-ATP pyrophosphatase | H2O + 1-(5-Phosphoribosyl)-ATP => Diphosphate + 1-(5-Phosphoribosyl)-AMP + H+ | cytosol | - | k141_29_138 | -
2 oxobutanoyl coa phosphotransacetylation | 2-Methylbutanoyl-CoA + Phosphate => 2 methylbutanoyl p + CoA | cytosol | - | k141_29_35 | -
2 methylbutanoyl p acyl kinase | 2 methylbutanoyl p + ADP => 2 methyl butanoic acid + ATP | cytosol | - | k141_29_36 | -
Isovaleryl coa phosphotransacetylation | Isovaleryl-CoA + Phosphate => CoA + Isovaleryl phosphate | cytosol | - | k141_29_35 | -
Isovaleryl p acyl kinase | ADP + Isovaleryl phosphate => 3 methylbutanoic acid + ATP | cytosol | - | k141_29_36 | -
Isobutyryl phosphotransacetylase | Isobutyryl-CoA + Phosphate => CoA + Isobutyryl phosphate | cytosol | - | k141_29_35 | -
Isobutyryl p acyl kinase | ADP + Isobutyryl phosphate => 2 methylpropanoic acid + ATP | cytosol | - | k141_29_36 | -
2 methylpropanoic acid transport H symport | 2 methylpropanoic acid [cytosol] + H+ [cytosol] <=> 2 methylpropanoic acid [extracellular space] + H+ [extracellular space] | several | - | - | -
Phospho-threonine phosphatase | H2O + L-Threonine O-3-phosphate <=> Phosphate + L-Threonine | cytosol | - | k141_47_51 | -
Phenylpyruvate oxidation chemical | O2 + Phenylpyruvate => Benzaldehyde + H+ + Oxalate | cytosol | - | - | -

Subsystem: Amino Acid Metabolism